A KEGG organism pathway
Organism: Lysobacter antibioticus ATCC 29479 (Prokaryotes > Bacteria > other Gammaproteobacteria > Lysobacter) (part 4 of 8)
Derived from the reference map by orthology, which does not show that the pathway is active here.

Reaction sequence 45:
2) N-Acetylmuramic acid 6-phosphate <=> N-Acetylmuramate. N-Acetylmuramic acid 6-phosphate + H2O <=> N-Acetylmuramate + Orthophosphate (R11785, EC 3.1.3.105). Catalysed by N-acetyl-D-muramate 6-phosphate phosphatase: gph (GLA29479_4830).
3) N-Acetylmuramate <=> N-Acetylmuramic acid alpha-1-phosphate. N-Acetylmuramate + ATP <=> N-Acetylmuramic acid alpha-1-phosphate + ADP (R11024, EC 2.7.1.221). Catalysed by N-acetylmuramate 1-kinase: GLA29479_680.
4) N-Acetylmuramic acid alpha-1-phosphate <=> UDP-N-acetylmuramate. N-Acetylmuramic acid alpha-1-phosphate + UTP <=> UDP-N-acetylmuramate + Diphosphate (R11025, EC 2.7.7.99). Catalysed by N-acetyl-alpha-D-muramate 1-phosphate uridylyltransferase: GLA29479_681.

Reaction sequence 46:
1) L-Glutamate <=> L-Glutamyl 5-phosphate. ATP + L-Glutamate <=> ADP + L-Glutamyl 5-phosphate (R00239, EC 2.7.2.11). Catalysed by glutamate 5-kinase: proB (GLA29479_4805).
2) L-Glutamyl 5-phosphate <=> L-Glutamate 5-semialdehyde. L-Glutamate 5-semialdehyde + Orthophosphate + NADP+ <=> L-Glutamyl 5-phosphate + NADPH + H+ (R03313, EC 1.2.1.41). Catalysed by glutamate-5-semialdehyde dehydrogenase: proA (GLA29479_4804).
3) L-Glutamate 5-semialdehyde <=> (S)-1-Pyrroline-5-carboxylate. L-Glutamate 5-semialdehyde <=> (S)-1-Pyrroline-5-carboxylate + H2O (R03314). Non-enzymatic.
4) (S)-1-Pyrroline-5-carboxylate <=> L-Proline. L-Proline + NADP+ <=> (S)-1-Pyrroline-5-carboxylate + NADPH + H+ (R01251, EC 1.5.1.2). Catalysed by pyrroline-5-carboxylate reductase: proC (GLA29479_734).

Reaction sequence 47:
1) alpha-D-Glucose <=> alpha-D-Glucose 6-phosphate. Reaction R01786 (glk, GLA29479_520), as in step 1 of reaction sequence 10.
2) alpha-D-Glucose 6-phosphate <=> D-Glucose 1-phosphate. D-Glucose 1-phosphate <=> alpha-D-Glucose 6-phosphate (R00959, EC 5.4.2.2). Catalysed by phosphomannomutase / phosphoglucomutase: algC (GLA29479_4451).
3) D-Glucose 1-phosphate <=> UDP-glucose. UTP + D-Glucose 1-phosphate <=> Diphosphate + UDP-glucose (R00289, EC 2.7.7.9). Catalysed by UTP--glucose-1-phosphate uridylyltransferase: galU (GLA29479_2810).

Reaction sequence 48:
1) Nitrate <=> Nitrite. Nitrite + Acceptor + H2O <=> Nitrate + Reduced acceptor (R00798, EC 1.7.99.-). Catalysed by assimilatory nitrate reductase catalytic subunit: GLA29479_1793; nitrate reductase (cytochrome): napA (GLA29479_3638); nitrate reductase (cytochrome), electron transfer subunit: GLA29479_3639.
2) Nitrite <=> Ammonia. Ammonia + 3 NAD+ + 2 H2O <=> Nitrite + 3 NADH + 3 H+ (R00787, EC 1.7.1.4). Catalysed by nitrite reductase [NAD(P)H] small subunit: nirD (GLA29479_1792); nitrite reductase [NAD(P)H] large subunit: nirB (GLA29479_1791). Alternatively: Ammonia + 3 NADP+ + 2 H2O <=> Nitrite + 3 NADPH + 3 H+ (R00789, EC 1.7.1.4). Catalysed by nitrite reductase [NAD(P)H] small subunit: nirD; nitrite reductase [NAD(P)H] large subunit: nirB.

Reaction sequence 49:
1) Phosphatidylethanolamine <=> Phosphatidyl-N-methylethanolamine. S-Adenosyl-L-methionine + Phosphatidylethanolamine <=> S-Adenosyl-L-homocysteine + Phosphatidyl-N-methylethanolamine (R02056, EC 2.1.1.17). Catalysed by phosphatidylethanolamine/phosphatidyl-N-methylethanolamine N-methyltransferase: GLA29479_3886.
2) Phosphatidyl-N-methylethanolamine <=> Phosphatidyl-N-dimethylethanolamine. S-Adenosyl-L-methionine + Phosphatidyl-N-methylethanolamine <=> S-Adenosyl-L-homocysteine + Phosphatidyl-N-dimethylethanolamine (R03424, EC 2.1.1.71). Catalysed by phosphatidylethanolamine/phosphatidyl-N-methylethanolamine N-methyltransferase: GLA29479_3886.
3) Phosphatidyl-N-dimethylethanolamine <=> Phosphatidylcholine. S-Adenosyl-L-methionine + Phosphatidyl-N-dimethylethanolamine <=> S-Adenosyl-L-homocysteine + Phosphatidylcholine (R01320, EC 2.1.1.71). Catalysed by phosphatidylethanolamine/phosphatidyl-N-methylethanolamine N-methyltransferase: GLA29479_3886.

Reaction sequence 50:
1) Phosphatidate <=> CDP-diacylglycerol. CTP + Phosphatidate <=> Diphosphate + CDP-diacylglycerol (R01799, EC 2.7.7.41). Catalysed by phosphatidate cytidylyltransferase: GLA29479_2244, GLA29479_4516.
2) CDP-diacylglycerol <=> Phosphatidylserine. CDP-diacylglycerol + L-Serine <=> CMP + Phosphatidylserine (R01800, EC 2.7.8.8). Catalysed by CDP-diacylglycerol---serine O-phosphatidyltransferase: pssA (GLA29479_2046), pssA (GLA29479_254).
3) Phosphatidylserine <=> Phosphatidylethanolamine. Phosphatidylserine <=> Phosphatidylethanolamine + CO2 (R02055, EC 4.1.1.65). Catalysed by phosphatidylserine decarboxylase: psd (GLA29479_180).

Reaction sequence 51:
1) D-Fructose 6-phosphate <=> D-Mannose 6-phosphate. D-Mannose 6-phosphate <=> D-Fructose 6-phosphate (R00772, EC 5.3.1.8). Catalysed by mannose-1-phosphate guanylyltransferase / mannose-6-phosphate isomerase: GLA29479_2064.
2) D-Mannose 6-phosphate <=> D-Mannose 1-phosphate (R01818, EC 5.4.2.8). Catalysed by phosphomannomutase / phosphoglucomutase: algC.
3) D-Mannose 1-phosphate <=> GDP-mannose. GTP + D-Mannose 1-phosphate <=> Diphosphate + GDP-mannose (R00885, EC 2.7.7.13). Catalysed by mannose-1-phosphate guanylyltransferase / mannose-6-phosphate isomerase: GLA29479_2064.

Reaction sequence 52:
1) GDP-mannose <=> GDP-4-dehydro-6-deoxy-D-mannose. GDP-mannose <=> GDP-4-dehydro-6-deoxy-D-mannose + H2O (R00888, EC 4.2.1.47). Catalysed by GDPmannose 4,6-dehydratase: gmd (GLA29479_2076).
2) GDP-4-dehydro-6-deoxy-D-mannose <=> GDP-6-deoxy-D-talose. GDP-6-deoxy-D-talose + NAD+ <=> GDP-4-dehydro-6-deoxy-D-mannose + NADH + H+ (R03396, EC 1.1.1.135). Catalysed by GDP-6-deoxy-D-talose 4-dehydrogenase: GLA29479_2075. Alternatively: GDP-6-deoxy-D-talose + NADP+ <=> GDP-4-dehydro-6-deoxy-D-mannose + NADPH + H+ (R03398, EC 1.1.1.135). Catalysed by GDP-6-deoxy-D-talose 4-dehydrogenase: GLA29479_2075.

Reaction sequence 53 (genes listed for only part of it):
1) Dimethylallyl diphosphate + Isopentenyl diphosphate <=> Geranyl diphosphate. Dimethylallyl diphosphate + Isopentenyl diphosphate <=> Diphosphate + Geranyl diphosphate (R01658, EC 2.5.1.1). Catalysed by farnesyl diphosphate synthase: ispA (GLA29479_4536).
2) Geranyl diphosphate + Isopentenyl diphosphate <=> trans,trans-Farnesyl diphosphate. Geranyl diphosphate + Isopentenyl diphosphate <=> Diphosphate + trans,trans-Farnesyl diphosphate (R02003, EC 2.5.1.10). Catalysed by farnesyl diphosphate synthase: ispA.
3) trans,trans-Farnesyl diphosphate + Isopentenyl diphosphate <=> Geranylgeranyl diphosphate. Reaction R02061. No gene is listed for this step.

Reaction sequence 54:
1) L-Serine + L-Homocysteine <=> L-Cystathionine. L-Serine + L-Homocysteine <=> L-Cystathionine + H2O (R01290, EC 4.2.1.22). Catalysed by cystathionine beta-synthase: GLA29479_2083.
2) L-Cystathionine <=> L-Cysteine. L-Cystathionine + H2O <=> L-Cysteine + Ammonia + 2-Oxobutanoate (R01001, EC 4.4.1.1). Catalysed by cystathionine gamma-lyase: metC (GLA29479_2082).

Reaction sequence 55:
1) L-Glutamate <=> gamma-L-Glutamyl-L-cysteine. ATP + L-Glutamate + L-Cysteine <=> ADP + Orthophosphate + gamma-L-Glutamyl-L-cysteine (R00894, EC 6.3.2.2). Catalysed by glutamate---cysteine ligase: GLA29479_5020; glutamate---cysteine ligase / carboxylate-amine ligase: GLA29479_112.
2) gamma-L-Glutamyl-L-cysteine <=> Glutathione. ATP + gamma-L-Glutamyl-L-cysteine + Glycine <=> ADP + Orthophosphate + Glutathione (R00497, EC 6.3.2.3). Catalysed by glutathione synthase: gshB (GLA29479_4691).

Reaction sequence 56:
1) L-Proline <=> (S)-1-Pyrroline-5-carboxylate. L-Proline + Quinone <=> (S)-1-Pyrroline-5-carboxylate + Hydroquinone (R01253, EC 1.5.5.2). Catalysed by RHH-type transcriptional regulator, proline utilization regulon repressor / proline dehydrogenase / delta 1-pyrroline-5-carboxylate dehydrogenase: GLA29479_4014.
2) (S)-1-Pyrroline-5-carboxylate <=> L-Glutamate 5-semialdehyde. L-Glutamate 5-semialdehyde <=> (S)-1-Pyrroline-5-carboxylate + H2O (R03314). Non-enzymatic.
3) L-Glutamate 5-semialdehyde <=> L-Glutamate. L-Glutamate 5-semialdehyde + NADP+ + H2O <=> L-Glutamate + NADPH + H+ (R13148, EC 1.2.1.88). Catalysed by RHH-type transcriptional regulator, proline utilization regulon repressor / proline dehydrogenase / delta 1-pyrroline-5-carboxylate dehydrogenase: GLA29479_4014.

Reaction sequence 57:
1) UDP-glucose <=> UDP-glucuronate. UDP-glucose + H2O + 2 NAD+ <=> UDP-glucuronate + 2 NADH + 2 H+ (R00286, EC 1.1.1.22). Catalysed by UDPglucose 6-dehydrogenase: GLA29479_1128.
2) UDP-glucuronate <=> UDP-D-galacturonate (R01385, EC 5.1.3.6). Catalysed by UDP-glucuronate 4-epimerase: GLA29479_3270.

Reaction sequence 58:
1) UDP-N-acetyl-alpha-D-glucosamine <=> UDP-N-acetyl-D-mannosamine (R00420, EC 5.1.3.14). Catalysed by UDP-N-acetylglucosamine 2-epimerase (non-hydrolysing): GLA29479_2420.
2) UDP-N-acetyl-D-mannosamine <=> UDP-N-acetyl-D-mannosaminouronate. UDP-N-acetyl-D-mannosamine + 2 NAD+ + H2O <=> UDP-N-acetyl-D-mannosaminouronate + 2 NADH + 2 H+ (R03317, EC 1.1.1.336). Catalysed by UDP-N-acetyl-D-mannosaminuronic acid dehydrogenase: GLA29479_2421.

Reaction sequence 59 (genes listed for only part of it):
1) UDP-N-acetyl-alpha-D-glucosamine <=> UDP-3-O-(3-hydroxytetradecanoyl)-N-acetylglucosamine. (3R)-3-Hydroxytetradecanoyl-[acyl-carrier protein] + UDP-N-acetyl-alpha-D-glucosamine <=> Acyl-carrier protein + UDP-3-O-(3-hydroxytetradecanoyl)-N-acetylglucosamine (R04567, EC 2.3.1.129). Catalysed by UDP-N-acetylglucosamine acyltransferase: lpxA (GLA29479_4522).
2) UDP-3-O-(3-hydroxytetradecanoyl)-N-acetylglucosamine <=> UDP-3-O-(3-hydroxytetradecanoyl)-D-glucosamine. UDP-3-O-(3-hydroxytetradecanoyl)-N-acetylglucosamine + H2O <=> UDP-3-O-(3-hydroxytetradecanoyl)-D-glucosamine + Acetate (R04587, EC 3.5.1.108). Catalysed by UDP-3-O-[3-hydroxymyristoyl] N-acetylglucosamine deacetylase: lpxC (GLA29479_2025).
3) UDP-3-O-(3-hydroxytetradecanoyl)-D-glucosamine <=> UDP-2,3-bis(3-hydroxytetradecanoyl)glucosamine. UDP-3-O-(3-hydroxytetradecanoyl)-D-glucosamine + (3R)-3-Hydroxytetradecanoyl-[acyl-carrier protein] <=> UDP-2,3-bis(3-hydroxytetradecanoyl)glucosamine + Acyl-carrier protein (R04550, EC 2.3.1.191). Catalysed by UDP-3-O-[3-hydroxymyristoyl] glucosamine N-acyltransferase: lpxD (GLA29479_4520).
4) UDP-2,3-bis(3-hydroxytetradecanoyl)glucosamine <=> Lipid X. UDP-2,3-bis(3-hydroxytetradecanoyl)glucosamine + H2O <=> UMP + Lipid X (R04549, EC 3.6.1.54). Catalysed by UDP-2,3-diacylglucosamine hydrolase: lpxH (GLA29479_988).
5) UDP-2,3-bis(3-hydroxytetradecanoyl)glucosamine + Lipid X <=> Lipid A disaccharide. UDP-2,3-bis(3-hydroxytetradecanoyl)glucosamine + Lipid X <=> UDP + Lipid A disaccharide (R04606, EC 2.4.1.182). Catalysed by lipid-A-disaccharide synthase: lpxB (GLA29479_4524).
6) Lipid A disaccharide <=> 2,3,2'3'-Tetrakis(3-hydroxytetradecanoyl)-D-glucosaminyl-1,6-beta-D-glucosamine 1,4'-bisphosphate. ATP + Lipid A disaccharide <=> ADP + 2,3,2'3'-Tetrakis(3-hydroxytetradecanoyl)-D-glucosaminyl-1,6-beta-D-glucosamine 1,4'-bisphosphate (R04657, EC 2.7.1.130). Catalysed by tetraacyldisaccharide 4'-kinase: lpxK (GLA29479_1627).
7) 2,3,2'3'-Tetrakis(3-hydroxytetradecanoyl)-D-glucosaminyl-1,6-beta-D-glucosamine 1,4'-bisphosphate <=> 3-Deoxy-D-manno-octulosonyl-lipid IV(A). 2,3,2'3'-Tetrakis(3-hydroxytetradecanoyl)-D-glucosaminyl-1,6-beta-D-glucosamine 1,4'-bisphosphate + CMP-3-deoxy-D-manno-octulosonate <=> 3-Deoxy-D-manno-octulosonyl-lipid IV(A) + CMP (R04658, EC 2.4.99.12). Catalysed by 3-deoxy-D-manno-octulosonic-acid transferase: GLA29479_3484.
8) 3-Deoxy-D-manno-octulosonyl-lipid IV(A) <=> KDO2-lipid IVA. 3-Deoxy-D-manno-octulosonyl-lipid IV(A) + CMP-3-deoxy-D-manno-octulosonate <=> KDO2-lipid IVA + CMP (R05074, EC 2.4.99.13). Catalysed by 3-deoxy-D-manno-octulosonic-acid transferase: GLA29479_3484.
9) KDO2-lipid IVA <=> Lauroyl-KDO2-lipid IV(A). Dodecanoyl-[acyl-carrier protein] + KDO2-lipid IVA <=> Lauroyl-KDO2-lipid IV(A) + Acyl-carrier protein (R05146, EC 2.3.1.241). Catalysed by Kdo2-lipid IVA lauroyltransferase/acyltransferase: lpxL (GLA29479_3486), GLA29479_4979.
10) Lauroyl-KDO2-lipid IV(A) <=> KDO2-lipid A. Reaction R05075. No gene is listed for this step.

Reaction sequence 60 (genes listed for only part of it):
1) L-Aspartate <=> 4-Phospho-L-aspartate. Reaction R00480 (GLA29479_3459, GLA29479_625), as in step 1 of reaction sequence 11.
2) 4-Phospho-L-aspartate <=> L-Aspartate 4-semialdehyde. Reaction R02291 (asd), as in step 2 of reaction sequence 11.
3) L-Aspartate 4-semialdehyde <=> L-Homoserine. Reaction R01773 (GLA29479_1713, GLA29479_770, GLA29479_3459), as in step 3 of reaction sequence 26. Alternatively: Reaction R01775 (GLA29479_1713, GLA29479_770, GLA29479_3459), as in step 3 of reaction sequence 26.
4) L-Homoserine <=> O-Succinyl-L-homoserine. Succinyl-CoA + L-Homoserine <=> CoA + O-Succinyl-L-homoserine (R01777, EC 2.3.1.46). Catalysed by homoserine O-acetyltransferase/O-succinyltransferase: metX (GLA29479_1714), metX (GLA29479_2750), GLA29479_4330.
5) O-Succinyl-L-homoserine <=> L-Cystathionine. O-Succinyl-L-homoserine + L-Cysteine <=> L-Cystathionine + Succinate (R03260, EC 2.5.1.48). Catalysed by cystathionine gamma-synthase: metB (GLA29479_4329).
6) From the product of step 3: L-Homoserine <=> O-Phospho-L-homoserine. Reaction R01771 (thrB), as in step 4 of reaction sequence 26.
7) O-Phospho-L-homoserine <=> L-Cystathionine. Reaction R13363. No gene is listed for this step.
8) L-Cystathionine <=> L-Homocysteine. Reaction R01286. No gene is listed for this step.
9) L-Homocysteine <=> L-Methionine. 5-Methyltetrahydrofolate + L-Homocysteine <=> Tetrahydrofolate + L-Methionine (R00946, EC 2.1.1.13). Catalysed by 5-methyltetrahydrofolate--homocysteine methyltransferase: GLA29479_1121, metH (GLA29479_1122). Alternatively: 5-Methyltetrahydropteroyltri-L-glutamate + L-Homocysteine <=> Tetrahydropteroyltri-L-glutamate + L-Methionine (R04405, EC 2.1.1.14). Catalysed by 5-methyltetrahydropteroyltriglutamate--homocysteine methyltransferase: metE (GLA29479_4780).

Reaction sequence 61 (genes listed for only part of it):
1) Acetyl-CoA <=> Pyruvate. Reaction R01196 or R10866. No gene is listed for this step.
2) Pyruvate <=> Phosphoenolpyruvate. ATP + Pyruvate + H2O <=> AMP + Phosphoenolpyruvate + Orthophosphate (R00199, EC 2.7.9.2). Catalysed by pyruvate, water dikinase: ppsA (GLA29479_2774).
3) Phosphoenolpyruvate <=> Oxaloacetate. Orthophosphate + Oxaloacetate <=> H2O + Phosphoenolpyruvate + CO2 (R00345, EC 4.1.1.31). Catalysed by phosphoenolpyruvate carboxylase: ppc (GLA29479_2594), GLA29479_5014.
4) Oxaloacetate <=> (S)-Malate. Reaction R00342 (mdh), as in step 10 of reaction sequence 3.
5) (S)-Malate <=> Fumarate. Reaction R01082 (GLA29479_1661, GLA29479_1142), as in step 9 of reaction sequence 3.
6) Fumarate <=> Succinate. Reaction R02164 (sdhA, GLA29479_1638, sdhC, sdhD), as in step 8 of reaction sequence 3.
7) Succinate <=> Succinyl-CoA. Reaction R00405 (sucD, sucC), as in step 7 of reaction sequence 3.
8) Succinyl-CoA <=> 2-Oxoglutarate. Reaction R01197. No gene is listed for this step.
9) 2-Oxoglutarate <=> Isocitrate. Reaction R00267 (icd), as in step 3 of reaction sequence 3.
10) Isocitrate <=> cis-Aconitate. Reaction R01900 (acnA, acnB), as in step 2 of reaction sequence 3.
11) cis-Aconitate <=> Citrate. Reaction R01325 (acnA, acnB), as in step 2 of reaction sequence 3.
12) Citrate <=> (3S)-Citryl-CoA. Reaction R01322. No gene is listed for this step.
13) (3S)-Citryl-CoA <=> Oxaloacetate + Acetyl-CoA. Reaction R00354. No gene is listed for this step.

Reaction sequence 62 (genes listed for only part of it):
1) L-Methionine <=> S-Adenosyl-L-methionine. Orthophosphate + Diphosphate + S-Adenosyl-L-methionine <=> ATP + L-Methionine + H2O (R00177, EC 2.5.1.6). Catalysed by S-adenosylmethionine synthetase: metK (GLA29479_4576).
2) S-Adenosyl-L-methionine <=> S-Adenosylmethioninamine. S-Adenosyl-L-methionine + H+ <=> S-Adenosylmethioninamine + CO2 (R00178, EC 4.1.1.50). Catalysed by S-adenosylmethionine decarboxylase: speD (GLA29479_2100).
3) S-Adenosylmethioninamine <=> 5'-Methylthioadenosine. S-Adenosylmethioninamine + Putrescine <=> 5'-Methylthioadenosine + Spermidine (R01920, EC 2.5.1.16). Catalysed by spermidine synthase: speE (GLA29479_4440).
4) 5'-Methylthioadenosine <=> 5-Methylthio-D-ribose. Reaction R01401. No gene is listed for this step.
5) 5-Methylthio-D-ribose <=> S-Methyl-5-thio-D-ribose 1-phosphate. Reaction R04143. No gene is listed for this step.
- Alternative to steps 4-5: 5'-Methylthioadenosine <=> S-Methyl-5-thio-D-ribose 1-phosphate. 5'-Methylthioadenosine + Orthophosphate <=> Adenine + S-Methyl-5-thio-D-ribose 1-phosphate (R01402, EC 2.4.2.28). Catalysed by purine-nucleoside/S-methyl-5'-thioadenosine phosphorylase / adenosine deaminase: GLA29479_1994.
6) S-Methyl-5-thio-D-ribose 1-phosphate <=> S-Methyl-5-thio-D-ribulose 1-phosphate (R04420, EC 5.3.1.23). Catalysed by methylthioribose-1-phosphate isomerase: mtnA (GLA29479_1178).
7) S-Methyl-5-thio-D-ribulose 1-phosphate <=> 2,3-Diketo-5-methylthiopentyl-1-phosphate. S-Methyl-5-thio-D-ribulose 1-phosphate <=> 2,3-Diketo-5-methylthiopentyl-1-phosphate + H2O (R07392, EC 4.2.1.109). Catalysed by methylthioribulose-1-phosphate dehydratase: mtnB (GLA29479_3662).
8) 2,3-Diketo-5-methylthiopentyl-1-phosphate <=> 2-Hydroxy-3-keto-5-methylthiopentenyl-1-phosphate. Reaction R07393. No gene is listed for this step.
9) 2-Hydroxy-3-keto-5-methylthiopentenyl-1-phosphate <=> 1,2-Dihydroxy-5-(methylthio)pent-1-en-3-one. Reaction R07394. No gene is listed for this step.
- Alternative to steps 8-9: 2,3-Diketo-5-methylthiopentyl-1-phosphate <=> 1,2-Dihydroxy-5-(methylthio)pent-1-en-3-one. 2,3-Diketo-5-methylthiopentyl-1-phosphate + H2O <=> 1,2-Dihydroxy-5-(methylthio)pent-1-en-3-one + Orthophosphate (R07395, EC 3.1.3.77). Catalysed by enolase-phosphatase E1: mtnC (GLA29479_3660).
10) 1,2-Dihydroxy-5-(methylthio)pent-1-en-3-one <=> 4-Methylthio-2-oxobutanoic acid. 1,2-Dihydroxy-5-(methylthio)pent-1-en-3-one + Oxygen <=> 4-Methylthio-2-oxobutanoic acid + Formate (R07364, EC 1.13.11.54). Catalysed by 1,2-dihydroxy-3-keto-5-methylthiopentene dioxygenase: mtnD (GLA29479_3661).
11) 4-Methylthio-2-oxobutanoic acid => L-Methionine. Reaction R07396 or R12507. No gene is listed for this step.

Reaction sequence 63 (genes listed for only part of it):
1) Malonyl-[acyl-carrier protein] <=> Malonyl-[acp] methyl ester. S-Adenosyl-L-methionine + Malonyl-[acyl-carrier protein] <=> S-Adenosyl-L-homocysteine + Malonyl-[acp] methyl ester (R09543, EC 2.1.1.197). Catalysed by malonyl-CoA O-methyltransferase: GLA29479_453.
2) Malonyl-[acp] methyl ester <=> 3-Ketoglutaryl-[acp] methyl ester. Malonyl-[acp] methyl ester + Malonyl-[acyl-carrier protein] <=> 3-Ketoglutaryl-[acp] methyl ester + CO2 + Acyl-carrier protein (R10115, EC 2.3.1.179, 2.3.1.41). Catalysed by 3-oxoacyl-[acyl-carrier-protein] synthase I: GLA29479_4068; 3-oxoacyl-[acyl-carrier-protein] synthase II: fabF.
3) 3-Ketoglutaryl-[acp] methyl ester <=> 3-Hydroxyglutaryl-[acp] methyl ester. 3-Ketoglutaryl-[acp] methyl ester + NADPH + H+ <=> 3-Hydroxyglutaryl-[acp] methyl ester + NADP+ (R10116, EC 1.1.1.100). Catalysed by 3-oxoacyl-[acyl-carrier protein] reductase: GLA29479_1079, GLA29479_237, GLA29479_4072, fabG, GLA29479_4935.
4) 3-Hydroxyglutaryl-[acp] methyl ester <=> Enoylglutaryl-[acp] methyl ester. 3-Hydroxyglutaryl-[acp] methyl ester <=> Enoylglutaryl-[acp] methyl ester + H2O (R10117, EC 4.2.1.59). Catalysed by 3-hydroxyacyl-[acyl-carrier-protein] dehydratase: fabZ.
5) Enoylglutaryl-[acp] methyl ester <=> Glutaryl-[acp] methyl ester. Reaction R10118. No gene is listed for this step.
6) Glutaryl-[acp] methyl ester <=> 3-Ketopimeloyl-[acp] methyl ester. Glutaryl-[acp] methyl ester + Malonyl-[acyl-carrier protein] <=> 3-Ketopimeloyl-[acp] methyl ester + CO2 + Acyl-carrier protein (R10119, EC 2.3.1.179, 2.3.1.41). Catalysed by 3-oxoacyl-[acyl-carrier-protein] synthase I: GLA29479_4068; 3-oxoacyl-[acyl-carrier-protein] synthase II: fabF.
7) 3-Ketopimeloyl-[acp] methyl ester <=> 3-Hydroxypimeloyl-[acp] methyl ester. 3-Ketopimeloyl-[acp] methyl ester + NADPH + H+ <=> 3-Hydroxypimeloyl-[acp] methyl ester + NADP+ (R10120, EC 1.1.1.100). Catalysed by 3-oxoacyl-[acyl-carrier protein] reductase: GLA29479_1079, GLA29479_237, GLA29479_4072, fabG, GLA29479_4935.
8) 3-Hydroxypimeloyl-[acp] methyl ester <=> Enoylpimeloyl-[acp] methyl ester. 3-Hydroxypimeloyl-[acp] methyl ester <=> Enoylpimeloyl-[acp] methyl ester + H2O (R10121, EC 4.2.1.59). Catalysed by 3-hydroxyacyl-[acyl-carrier-protein] dehydratase: fabZ.
9) Enoylpimeloyl-[acp] methyl ester <=> Pimeloyl-[acyl-carrier protein] methyl ester. Reaction R10122. No gene is listed for this step.
10) Pimeloyl-[acyl-carrier protein] methyl ester <=> Pimeloyl-[acyl-carrier protein]. Pimeloyl-[acyl-carrier protein] methyl ester + H2O <=> Pimeloyl-[acyl-carrier protein] + Methanol (R09725, EC 3.1.1.85). Catalysed by pimeloyl-[acyl-carrier protein] methyl ester esterase: bioH (GLA29479_452).

Reaction sequence 64 (genes listed for only part of it):
1) Chorismate <=> 4-Hydroxybenzoate. 4-Hydroxybenzoate + Pyruvate <=> Chorismate (R01302, EC 4.1.3.40). Catalysed by chorismate lyase / 3-hydroxybenzoate synthase: xanB2 (GLA29479_4083).
2) 4-Hydroxybenzoate + all-trans-Polyprenyl diphosphate <=> 4-Hydroxy-3-polyprenylbenzoate. all-trans-Polyprenyl diphosphate + 4-Hydroxybenzoate <=> 4-Hydroxy-3-polyprenylbenzoate + Diphosphate (R05000, EC 2.5.1.39). Catalysed by 4-hydroxybenzoate polyprenyltransferase: ubiA (GLA29479_440).
3) 4-Hydroxy-3-polyprenylbenzoate <=> 2-Polyprenylphenol. Reaction R04985. No gene is listed for this step.
4) 2-Polyprenylphenol <=> 2-Polyprenyl-6-hydroxyphenol. Reaction R08768. No gene is listed for this step.
5) 2-Polyprenyl-6-hydroxyphenol <=> 2-Polyprenyl-6-methoxyphenol. 2-Polyprenyl-6-hydroxyphenol + S-Adenosyl-L-methionine <=> 2-Polyprenyl-6-methoxyphenol + S-Adenosyl-L-homocysteine (R08769, EC 2.1.1.222). Catalysed by 2-polyprenyl-6-hydroxyphenyl methylase / 3-demethylubiquinone-9 3-methyltransferase: ubiG (GLA29479_4831).
6) 2-Polyprenyl-6-methoxyphenol <=> 2-Methoxy-6-all-trans-polyprenyl-1,4-benzoquinol. 2-Polyprenyl-6-methoxyphenol + Oxygen <=> 2-Methoxy-6-all-trans-polyprenyl-1,4-benzoquinol + H2O (R12658, EC 1.14.13.-). Catalysed by 2-octaprenyl-6-methoxyphenol hydroxylase: visB (GLA29479_3622).
7) 2-Methoxy-6-all-trans-polyprenyl-1,4-benzoquinol <=> 5-Methoxy-2-methyl-3-(all-trans-polyprenyl)benzene-1,4-diol. S-Adenosyl-L-methionine + 2-Methoxy-6-all-trans-polyprenyl-1,4-benzoquinol <=> S-Adenosyl-L-homocysteine + 5-Methoxy-2-methyl-3-(all-trans-polyprenyl)benzene-1,4-diol (R09737, EC 2.1.1.201). Catalysed by demethylmenaquinone methyltransferase / 2-methoxy-6-polyprenyl-1,4-benzoquinol methylase: ubiE (GLA29479_4934).
8) 5-Methoxy-2-methyl-3-(all-trans-polyprenyl)benzene-1,4-diol <=> 3-Demethylubiquinol. 5-Methoxy-2-methyl-3-(all-trans-polyprenyl)benzene-1,4-diol + Reduced acceptor + Oxygen <=> 3-Demethylubiquinol + Acceptor + H2O (R12067, EC 1.14.99.60). Catalysed by 3-demethoxyubiquinol 3-hydroxylase: GLA29479_3621; 3-demethoxyubiquinol 3-hydroxylase: coq7 (GLA29479_2099).
9) 3-Demethylubiquinol <=> Ubiquinol. S-Adenosyl-L-methionine + 3-Demethylubiquinol <=> S-Adenosyl-L-homocysteine + Ubiquinol (R12657, EC 2.1.1.64). Catalysed by 2-polyprenyl-6-hydroxyphenyl methylase / 3-demethylubiquinone-9 3-methyltransferase: ubiG.

Reaction sequence 65 (genes listed for only part of it):
1) Chorismate <=> 2-Amino-2-deoxyisochorismate. 2-Amino-2-deoxyisochorismate + L-Glutamate <=> Chorismate + L-Glutamine (R08956, EC 2.6.1.86). Catalysed by 2-amino-4-deoxychorismate synthase: phzE (GLA29479_2366).
2) 2-Amino-2-deoxyisochorismate <=> (5S,6S)-6-Amino-5-hydroxycyclohexa-1,3-diene-1-carboxylate. 2-Amino-2-deoxyisochorismate + H2O <=> (5S,6S)-6-Amino-5-hydroxycyclohexa-1,3-diene-1-carboxylate + Pyruvate (R11463, EC 3.3.2.15). Catalysed by trans-2,3-dihydro-3-hydroxyanthranilic acid synthase: phzD1 (GLA29479_2367).
3) (5S,6S)-6-Amino-5-hydroxycyclohexa-1,3-diene-1-carboxylate <=> (1R,6S)-6-Amino-5-oxocyclohex-2-ene-1-carboxylate (R09707, EC 5.3.3.17). Catalysed by trans-2,3-dihydro-3-hydroxyanthranilate isomerase: phzF (GLA29479_2363).
4) (1R,6S)-6-Amino-5-oxocyclohex-2-ene-1-carboxylate <=> (1R,5aS,6R)-4a-Hydroxy-1,4,4a,5,5a,6,9,10a-octahydrophenazine-1,6-dicarboxylate. 2 (1R,6S)-6-Amino-5-oxocyclohex-2-ene-1-carboxylate <=> (1R,5aS,6R)-4a-Hydroxy-1,4,4a,5,5a,6,9,10a-octahydrophenazine-1,6-dicarboxylate + H2O (R11568). Catalysed by phenazine biosynthesis protein: phzB2 (GLA29479_2362).
5) (1R,5aS,6R)-4a-Hydroxy-1,4,4a,5,5a,6,9,10a-octahydrophenazine-1,6-dicarboxylate <=> (1R,6R)-1,4,5,5a,6,9-Hexahydrophenazine-1,6-dicarboxylate. (1R,5aS,6R)-4a-Hydroxy-1,4,4a,5,5a,6,9,10a-octahydrophenazine-1,6-dicarboxylate <=> (1R,6R)-1,4,5,5a,6,9-Hexahydrophenazine-1,6-dicarboxylate + H2O (R11569). Catalysed by phenazine biosynthesis protein: phzB2.
6) (1R,6R)-1,4,5,5a,6,9-Hexahydrophenazine-1,6-dicarboxylate <=> (1R,10aS)-1,4,10,10a-Tetrahydrophenazine-1-carboxylate. (1R,6R)-1,4,5,5a,6,9-Hexahydrophenazine-1,6-dicarboxylate + Oxygen <=> (1R,10aS)-1,4,10,10a-Tetrahydrophenazine-1-carboxylate + Hydrogen peroxide + CO2 (R11570). Non-enzymatic.
7) (1R,10aS)-1,4,10,10a-Tetrahydrophenazine-1-carboxylate <=> (10aS)-10,10a-Dihydrophenazine-1-carboxylate. (1R,10aS)-1,4,10,10a-Tetrahydrophenazine-1-carboxylate + Oxygen <=> (10aS)-10,10a-Dihydrophenazine-1-carboxylate + Hydrogen peroxide (R11491, EC 1.10.3.16). Catalysed by dihydrophenazinedicarboxylate synthase: phzG (GLA29479_2364).
8) (10aS)-10,10a-Dihydrophenazine-1-carboxylate <=> 5,10-Dihydrophenazine-1-carboxylate (R11576). Non-enzymatic.
9) 5,10-Dihydrophenazine-1-carboxylate <=> Phenazine-1-carboxylate. 5,10-Dihydrophenazine-1-carboxylate + Oxygen <=> Phenazine-1-carboxylate + Hydrogen peroxide (R11577). Non-enzymatic.
10) Phenazine-1-carboxylate <=> 5-Methylphenazine-1-carboxylate. Reaction R11533. No gene is listed for this step.
11) 5-Methylphenazine-1-carboxylate <=> Pyocyanine. 5-Methylphenazine-1-carboxylate + NADH + Oxygen <=> Pyocyanine + NAD+ + CO2 + H2O (R11346, EC 1.14.13.218). Catalysed by 5-methylphenazine-1-carboxylate 1-monooxygenase: phzS (GLA29479_2375).

Reaction sequence 66 (genes listed for only part of it):
1) L-Tryptophan <=> L-Formylkynurenine. L-Tryptophan + Oxygen <=> L-Formylkynurenine (R00678, EC 1.13.11.11). Catalysed by tryptophan 2,3-dioxygenase: kynA (GLA29479_2140).
2) L-Formylkynurenine <=> L-Kynurenine. Reaction R01959. No gene is listed for this step.
3) L-Kynurenine <=> 3-Hydroxy-L-kynurenine. L-Kynurenine + Oxygen + NADPH + H+ <=> 3-Hydroxy-L-kynurenine + NADP+ + H2O (R01960, EC 1.14.13.9). Catalysed by kynurenine 3-monooxygenase: kmo (GLA29479_1099).
4) 3-Hydroxy-L-kynurenine <=> 3-Hydroxyanthranilate. 3-Hydroxy-L-kynurenine + H2O <=> 3-Hydroxyanthranilate + L-Alanine (R02668, EC 3.7.1.3). Catalysed by kynureninase: kynU (GLA29479_1098).
5) 3-Hydroxyanthranilate <=> 2-Amino-3-carboxymuconate semialdehyde. 3-Hydroxyanthranilate + Oxygen <=> 2-Amino-3-carboxymuconate semialdehyde (R02665, EC 1.13.11.6). Catalysed by 3-hydroxyanthranilate 3,4-dioxygenase: nbaC (GLA29479_1096).
6) 2-Amino-3-carboxymuconate semialdehyde <=> Quinolinate. Quinolinate + H2O <=> 2-Amino-3-carboxymuconate semialdehyde (R04293). Non-enzymatic.
7) Quinolinate <=> Nicotinate D-ribonucleotide. Nicotinate D-ribonucleotide + Diphosphate + CO2 <=> Quinolinate + 5-Phospho-alpha-D-ribose 1-diphosphate (R03348, EC 2.4.2.19). Catalysed by nicotinate-nucleotide pyrophosphorylase (carboxylating): nadC (GLA29479_543).
8) Nicotinate D-ribonucleotide <=> Deamino-NAD+. ATP + Nicotinate D-ribonucleotide <=> Diphosphate + Deamino-NAD+ (R03005, EC 2.7.7.1, 2.7.7.18). Catalysed by nicotinate-nucleotide adenylyltransferase: nadD (GLA29479_3157); bifunctional NMN adenylyltransferase/nudix hydrolase: GLA29479_951.
9) Deamino-NAD+ <=> NAD+. ATP + Deamino-NAD+ + L-Glutamine + H2O <=> AMP + Diphosphate + NAD+ + L-Glutamate (R00257, EC 6.3.5.1). Catalysed by NAD+ synthase (glutamine-hydrolysing): nadE (GLA29479_1997).

Reaction sequence 67:
1) L-Glutamine <=> Carbamoyl phosphate. 2 ATP + L-Glutamine + HCO3- + H2O <=> 2 ADP + Orthophosphate + L-Glutamate + Carbamoyl phosphate (R00575, EC 6.3.5.5). Catalysed by carbamoyl-phosphate synthase large subunit: carB (GLA29479_1773); carbamoyl-phosphate synthase small subunit: carA (GLA29479_1771).
2) Carbamoyl phosphate <=> N-Carbamoyl-L-aspartate. Carbamoyl phosphate + L-Aspartate <=> Orthophosphate + N-Carbamoyl-L-aspartate (R01397, EC 2.1.3.2). Catalysed by aspartate carbamoyltransferase catalytic subunit: pyrB (GLA29479_723).
3) N-Carbamoyl-L-aspartate <=> (S)-Dihydroorotate. (S)-Dihydroorotate + H2O <=> N-Carbamoyl-L-aspartate (R01993, EC 3.5.2.3). Catalysed by dihydroorotase: pyrC (GLA29479_4824).
4) (S)-Dihydroorotate <=> Orotate. (S)-Dihydroorotate + Quinone <=> Orotate + Hydroquinone (R01868, EC 1.3.5.2). Catalysed by dihydroorotate dehydrogenase: pyrD (GLA29479_4625).
5) Orotate + 5-Phospho-alpha-D-ribose 1-diphosphate <=> Orotidine 5'-phosphate. Orotidine 5'-phosphate + Diphosphate <=> Orotate + 5-Phospho-alpha-D-ribose 1-diphosphate (R01870, EC 2.4.2.10). Catalysed by orotate phosphoribosyltransferase: pyrE (GLA29479_4453).
6) Orotidine 5'-phosphate <=> UMP. Orotidine 5'-phosphate <=> UMP + CO2 (R00965, EC 4.1.1.23). Catalysed by orotidine-5'-phosphate decarboxylase: pyrF (GLA29479_4295).

The pathway described above: Metabolic pathways - Lysobacter antibioticus ATCC 29479
KEGG pathway laq01100
